A KEGG organism pathway
Organism: Legionella pneumophila subsp. pneumophila Philadelphia 1 (serogroup 1) (Prokaryotes > Bacteria > other Gammaproteobacteria > Legionella)
Derived from the reference map by orthology, which does not show that the pathway is active here.

## Reactions
* 1-Hydroxymethylnaphthalene => 1-Naphthaldehyde. 1-Hydroxymethylnaphthalene + NAD+ <=> 1-Naphthaldehyde + NADH + H+ (R06917, EC 1.1.1.1). Catalysed by alcohol dehydrogenase, propanol-preferring: lpg2492.
* (2-Naphthyl)methanol => 2-Naphthaldehyde. (2-Naphthyl)methanol + NAD+ <=> 2-Naphthaldehyde + NADH + H+ (R06927, EC 1.1.1.1). Catalysed by alcohol dehydrogenase, propanol-preferring: lpg2492.

Name of this pathway: Naphthalene degradation - Legionella pneumophila subsp. pneumophila Philadelphia 1 (serogroup 1)
KEGG pathway lpn00626
Class: Metabolism > Xenobiotics biodegradation and metabolism
